One subsystem of TBE6-bin-05_model_KBase_model (celawson87/reverseEcology), a genome-scale metabolic model of an organism or community that the file does not name: 4 reactions and 5 genes.
The model file names no subsystems; reactions are grouped by the subsystem or pathway that their identifiers have in BiGG, VMH, KEGG or MetaCyc, so a group may be only a fragment of its pathway.

1. hydrogen-peroxide:hydrogen-peroxide oxidoreductase, EC 1.11.1.21, 1.11.1.6
   2 H2O2 -> 2 H2O + O2  (cytosol_0)
   Genes: ((TBE6-bin-05.genome.CDS.1981)) or ((TBE6-bin-05.genome.CDS.1981))

2. 10-Formyltetrahydrofolate amidohydrolase, EC 3.5.1.10
   H2O + 10-Formyltetrahydrofolate -> Formate + H+ + Tetrahydrofolate  (cytosol_0)
   Genes: TBE6-bin-05.genome.CDS.2637 or TBE6-bin-05.genome.CDS.2636

3. glycine synthase, EC 1.4.4.2, 1.8.1.4, 2.1.2.10
   NAD + Glycine + Tetrahydrofolate <-> NADH + CO2 + NH3 + 5-10-Methylenetetrahydrofolate  (cytosol_0)
   Genes: TBE6-bin-05.genome.CDS.1841

4. 2 oxoglutarate glyoxylate succinaldehydetransferase decarboxylating, EC 2.2.1.5
   CO2 + 2-Hydroxy-3-oxoadipate <-> 2-Oxoglutarate + Glyoxalate + H+  (cytosol_0)
   Genes: TBE6-bin-05.genome.CDS.2354

Genes: TBE6-bin-05.genome.CDS.1981, TBE6-bin-05.genome.CDS.1841, TBE6-bin-05.genome.CDS.2637, TBE6-bin-05.genome.CDS.2636, TBE6-bin-05.genome.CDS.2354

Subsystem: Glyoxylate and dicarboxylate metabolism